One carbon pool by folate in Cardinium endosymbiont cEper1 of Encarsia pergandiella
Subsystem of KBase model GCF_000304455.1, a genome-scale metabolic model of Cardinium endosymbiont cEper1 of Encarsia pergandiella. It holds 4 reactions and 1 gene.
The model file names no subsystems; reactions are grouped by the subsystem or pathway that their identifiers have in BiGG, VMH, KEGG or MetaCyc, so a group may be only a fragment of its pathway.

1. 5,6,7,8-Tetrahydrofolate:NADP+ oxidoreductase (rxn00686_c0), EC 1.5.1.3
   NADP + Tetrahydrofolate <-> NADPH + H+ + Dihydrofolate  (cytosol)
   Genes: AL022_RS03600
   KEGG R00939

2. Dihydrofolate:NADP+ oxidoreductase (rxn01602_c0), EC 1.5.1.3
   NADP + Dihydrofolate <-> NADPH + H+ + Folate  (cytosol)
   Genes: AL022_RS03600
   KEGG R02236

3. 10-formyltetrahydrofolate:NADP+ oxidoreductase (rxn00688_c0), EC 1.5.1.6
   NADPH + CO2 + H+ + Tetrahydrofolate -> H2O + NADP + 10-Formyltetrahydrofolate  (cytosol)
   KEGG R00941

4. 5-methyltetrahydrofolate:NAD+ oxidoreductase (rxn04954_c0), EC 1.5.1.20
   NADH + H+ + 5-10-Methylenetetrahydrofolate -> NAD + 5-Methyltetrahydrofolate  (cytosol)
   KEGG R07168